AGORA2 Escherichia coli DEC12A: Transport, periplasmatic (part 3 of 5)
Organism: Escherichia coli DEC12A
1153 reactions.

453. Dihydroxyvoriconazole Glucuronide diffusion extracellular to periplasm
   Dihydroxyvoriconazole Glucuronide [extracellular space] <-> Dihydroxyvoriconazole Glucuronide [periplasm]

454. Glucuronate transport in via proton symport Dihydroxyvoriconazole Glucuronide, periplasmatic
   Dihydroxyvoriconazole Glucuronide [periplasm] + H+ [periplasm] -> Dihydroxyvoriconazole Glucuronide [cytosol] + H+ [cytosol]

455. beta-glucuronidase reaction product export Dihydroxyvoriconazole, periplasmatic
   Dihydroxyvoriconazole [cytosol] -> Dihydroxyvoriconazole [periplasm]

456. Dihydroxyvoriconazole diffusion extracellular to periplasm
   Dihydroxyvoriconazole [extracellular space] <-> Dihydroxyvoriconazole [periplasm]

457. 2-deoxy-D-ribose diffusion extracellular to periplasm
   2-deoxy-D-ribose [extracellular space] <-> 2-deoxy-D-ribose [periplasm]

458. Deoxyribose transport via ABC system, periplasmatic
   ATP [cytosol] + 2-deoxy-D-ribose [periplasm] + H2O [cytosol] -> ADP [cytosol] + 2-deoxy-D-ribose [cytosol] + H+ [cytosol] + phosphate [cytosol]

459. Deoxyuridine diffusion extracellular to periplasm
   Deoxyuridine [extracellular space] <-> Deoxyuridine [periplasm]

460. deoxyuridine transport in via proton symport, periplasmatic
   Deoxyuridine [periplasm] + H+ [periplasm] -> Deoxyuridine [cytosol] + H+ [cytosol]

461. Dextrorphan O-Glucuronide diffusion extracellular to periplasm
   Dextrorphan O-Glucuronide [extracellular space] <-> Dextrorphan O-Glucuronide [periplasm]

462. Glucuronate transport in via proton symport Dextrorphan O-Glucuronide, periplasmatic
   Dextrorphan O-Glucuronide [periplasm] + H+ [periplasm] -> Dextrorphan O-Glucuronide [cytosol] + H+ [cytosol]

463. beta-glucuronidase reaction product export Dextrorphan, periplasmatic
   Dextrorphan [cytosol] -> Dextrorphan [periplasm]

464. Dextrorphan diffusion extracellular to periplasm
   Dextrorphan [extracellular space] <-> Dextrorphan [periplasm]

465. Efavirenz Glucuronide diffusion extracellular to periplasm
   Efavirenz Glucuronide [extracellular space] <-> Efavirenz Glucuronide [periplasm]

466. Glucuronate transport in via proton symport Efavirenz Glucuronide, periplasmatic
   Efavirenz Glucuronide [periplasm] + H+ [periplasm] -> Efavirenz Glucuronide [cytosol] + H+ [cytosol]

467. beta-glucuronidase reaction product export Efavirenz, periplasmatic
   Efavirenz [cytosol] -> Efavirenz [periplasm]

468. Efavirenz diffusion extracellular to periplasm
   Efavirenz [extracellular space] <-> Efavirenz [periplasm]

469. Eltrombopag Glucuronide (M2) diffusion extracellular to periplasm
   Eltrombopag Glucuronide (M2) [extracellular space] <-> Eltrombopag Glucuronide (M2) [periplasm]

470. Glucuronate transport in via proton symport Eltrombopag Glucuronide (M2), periplasmatic
   Eltrombopag Glucuronide (M2) [periplasm] + H+ [periplasm] -> Eltrombopag Glucuronide (M2) [cytosol] + H+ [cytosol]

471. Eltrombopag M3 (Glucuronide Conjugate) diffusion extracellular to periplasm
   Eltrombopag M3 (Glucuronide Conjugate) [extracellular space] <-> Eltrombopag M3 (Glucuronide Conjugate) [periplasm]

472. Glucuronate transport in via proton symport Eltrombopag M3 (Glucuronide Conjugate), periplasmatic
   Eltrombopag M3 (Glucuronide Conjugate) [periplasm] + H+ [periplasm] -> Eltrombopag M3 (Glucuronide Conjugate) [cytosol] + H+ [cytosol]

473. Eltrombopag M4 (Glucuronide Conjugate) diffusion extracellular to periplasm
   Eltrombopag M4 (Glucuronide Conjugate) [extracellular space] <-> Eltrombopag M4 (Glucuronide Conjugate) [periplasm]

474. Glucuronate transport in via proton symport Eltrombopag M4 (Glucuronide Conjugate), periplasmatic
   Eltrombopag M4 (Glucuronide Conjugate) [periplasm] + H+ [periplasm] -> Eltrombopag M4 (Glucuronide Conjugate) [cytosol] + H+ [cytosol]

475. beta-glucuronidase reaction product export Eltrombopag, periplasmatic
   Eltrombopag [cytosol] -> Eltrombopag [periplasm]

476. Eltrombopag diffusion extracellular to periplasm
   Eltrombopag [extracellular space] <-> Eltrombopag [periplasm]

477. 17beta-estradiol 3-glucosiduronic acid diffusion extracellular to periplasm
   17beta-estradiol 3-glucosiduronic acid [extracellular space] <-> 17beta-estradiol 3-glucosiduronic acid [periplasm]

478. Glucuronate transport in via proton symport estradiol-17-glucuronide, periplasmatic
   17beta-estradiol 3-glucosiduronic acid [periplasm] + H+ [periplasm] -> 17beta-estradiol 3-glucosiduronic acid [cytosol] + H+ [cytosol]

479. beta-glucuronidase reaction product export estradiol, periplasmatic
   Estradiol c [cytosol] -> Estradiol c [periplasm]

480. estradiol diffusion extracellular to periplasm
   Estradiol c [extracellular space] <-> Estradiol c [periplasm]

481. 16-Glucuronide-estriol diffusion extracellular to periplasm
   16-Glucuronide-estriol [extracellular space] <-> 16-Glucuronide-estriol [periplasm]

482. Glucuronate transport in via proton symport estriol-16-glucuronide, periplasmatic
   16-Glucuronide-estriol [periplasm] + H+ [periplasm] -> 16-Glucuronide-estriol [cytosol] + H+ [cytosol]

483. beta-glucuronidase reaction product export estriol, periplasmatic
   Estriol c [cytosol] -> Estriol c [periplasm]

484. estriol diffusion extracellular to periplasm
   Estriol c [extracellular space] <-> Estriol c [periplasm]

485. estrone 3-glucosiduronic acid diffusion extracellular to periplasm
   estrone 3-glucosiduronic acid [extracellular space] <-> estrone 3-glucosiduronic acid [periplasm]

486. Glucuronate transport in via proton symport Estrone-3-glucuronide, periplasmatic
   estrone 3-glucosiduronic acid [periplasm] + H+ [periplasm] -> estrone 3-glucosiduronic acid [cytosol] + H+ [cytosol]

487. estrone diffusion extracellular to periplasm
   Estrone cytosol [extracellular space] <-> Estrone cytosol [periplasm]

488. beta-glucuronidase reaction product export estrone, periplasmatic
   Estrone cytosol [cytosol] -> Estrone cytosol [periplasm]

489. etha[c] diffusion extracellular to periplasm
   Ethanolamine [extracellular space] <-> Ethanolamine [periplasm]

490. Ethanolamine transport in via proton symport, periplasmatic
   Ethanolamine [periplasm] + H+ [periplasm] -> Ethanolamine [cytosol] + H+ [cytosol]

491. ethanesulfonate diffusion extracellular to periplasm
   ethanesulfonate [extracellular space] <-> ethanesulfonate [periplasm]

492. ethanesulfonate transport via ABC system, periplasmatic
   ATP [cytosol] + ethanesulfonate [periplasm] + H2O [cytosol] -> ADP [cytosol] + ethanesulfonate [cytosol] + H+ [cytosol] + phosphate [cytosol]

493. ethanol diffusion extracellular to periplasm
   Ethanol [extracellular space] <-> Ethanol [periplasm]

494. ethanol reversible transport via proton symport, periplasmatic
   Ethanol [periplasm] + H+ [periplasm] <-> Ethanol [cytosol] + H+ [cytosol]

495. Ezetimibe Glucuronide diffusion extracellular to periplasm
   Ezetimibe Glucuronide [extracellular space] <-> Ezetimibe Glucuronide [periplasm]

496. Glucuronate transport in via proton symport Ezetimibe Glucuronide, periplasmatic
   Ezetimibe Glucuronide [periplasm] + H+ [periplasm] -> Ezetimibe Glucuronide [cytosol] + H+ [cytosol]

497. beta-glucuronidase reaction product export Ezetimibe, periplasmatic
   Ezetimibe [cytosol] -> Ezetimibe [periplasm]

498. Ezetimibe diffusion extracellular to periplasm
   Ezetimibe [extracellular space] <-> Ezetimibe [periplasm]

499. formaldehyde diffusion extracellular to periplasm
   formaldehyde [extracellular space] <-> formaldehyde [periplasm]

500. Free Diffusion, periplasmatic
   formaldehyde [periplasm] <-> formaldehyde [cytosol]

501. 5-Fluorocytosine diffusion extracellular to periplasm
   5-Fluorocytosine [extracellular space] <-> 5-Fluorocytosine [periplasm]

502. 5-fluorocytosine transport via Faciliated Diffusion, periplasmatic
   5-Fluorocytosine [periplasm] <-> 5-Fluorocytosine [cytosol]

503. Fe2+ diffusion extracellular to periplasm
   Fe2+ [extracellular space] <-> Fe2+ [periplasm]

504. iron (II) transport via ABC system, periplasmatic
   ATP [cytosol] + Fe2+ [periplasm] + H2O [cytosol] -> ADP [cytosol] + Fe2+ [cytosol] + H+ [cytosol] + phosphate [cytosol]

505. Fe3+ diffusion extracellular to periplasm
   Fe3+ [extracellular space] <-> Fe3+ [periplasm]

506. iron (III) transport via ABC system, periplasmatic, EC 3.6.3.30
   ATP [cytosol] + Fe3+ [periplasm] + H2O [cytosol] -> ADP [cytosol] + Fe3+ [cytosol] + H+ [cytosol] + phosphate [cytosol]

507. iron III transport, periplasmatic
   Fe3+ [periplasm] -> Fe3+ [cytosol]

508. Ferrichrome diffusion extracellular to periplasm
   Ferrichrome [extracellular space] <-> Ferrichrome [periplasm]

509. Ferrichrome transport via ABC module, periplasmatic, EC 3.6.3.34
   ATP [cytosol] + Ferrichrome [periplasm] + H2O [cytosol] -> ADP [cytosol] + Ferrichrome [cytosol] + H+ [cytosol] + phosphate [cytosol]

510. Folate secretion, periplasmatic
   Folate [cytosol] -> Folate [periplasm]

511. Folate diffusion extracellular to periplasm
   Folate [extracellular space] <-> Folate [periplasm]

512. Formate diffusion extracellular to periplasm
   Formate [extracellular space] <-> Formate [periplasm]

513. formate transport in via proton symport, periplasmatic
   Formate [periplasm] + H+ [periplasm] <-> Formate [cytosol] + H+ [cytosol]

514. D-Fructuronate diffusion extracellular to periplasm
   D-Fructuronate [extracellular space] <-> D-Fructuronate [periplasm]

515. D-fructuronate transport via proton symport, reversible, periplasmatic
   D-Fructuronate [periplasm] + H+ [periplasm] <-> D-Fructuronate [cytosol] + H+ [cytosol]

516. D-Fructose diffusion extracellular to periplasm
   D-Fructose [extracellular space] <-> D-Fructose [periplasm]

517. D-fructose transport via PEP:Pyr PTS, periplasmatic
   D-Fructose [periplasm] + Phosphoenolpyruvate [cytosol] -> D-Fructose 1-phosphate [cytosol] + Pyruvate [cytosol]

518. L-Fucose 1-phosphate diffusion extracellular to periplasm
   L-Fucose 1-phosphate [extracellular space] <-> L-Fucose 1-phosphate [periplasm]

519. Fucose 1-phosphate transport via phosphate antiport, periplasmatic
   L-Fucose 1-phosphate [periplasm] + 2 phosphate [cytosol] <-> L-Fucose 1-phosphate [cytosol] + 2 phosphate [periplasm]

520. Fumarate diffusion extracellular to periplasm
   Fumarate [extracellular space] <-> Fumarate [periplasm]

521. Fumarate transport via proton symport (2 H), periplasmatic
   Fumarate [periplasm] + 2 H+ [periplasm] -> Fumarate [cytosol] + 2 H+ [cytosol]

522. Fumarate transport via diffusion, periplasmatic
   Fumarate [cytosol] <-> Fumarate [periplasm]

523. fumarate irreversible transport via symport, periplasmatic
   Fumarate [periplasm] + H+ [periplasm] -> Fumarate [cytosol] + H+ [cytosol]

524. fluvstatin-glucuronide diffusion extracellular to periplasm
   fluvstatin-glucuronide [extracellular space] <-> fluvstatin-glucuronide [periplasm]

525. Glucuronate transport in via proton symport fluvstatin-glucuronide, periplasmatic
   fluvstatin-glucuronide [periplasm] + H+ [periplasm] -> fluvstatin-glucuronide [cytosol] + H+ [cytosol]

526. des-isopropyl-dihydro-fluvastatin-tetranor-glucuronide diffusion extracellular to periplasm
   des-isopropyl-dihydro-fluvastatin-tetranor-glucuronide [extracellular space] <-> des-isopropyl-dihydro-fluvastatin-tetranor-glucuronide [periplasm]

527. Glucuronate transport in via proton symport des-isopropyl-dihydro-fluvastatin-tetranor-glucuronide, periplasmatic
   des-isopropyl-dihydro-fluvastatin-tetranor-glucuronide [periplasm] + H+ [periplasm] -> des-isopropyl-dihydro-fluvastatin-tetranor-glucuronide [cytosol] + H+ [cytosol]

528. beta-glucuronidase reaction product export des-isopropyl-dihydro-fluvastatin-tetranor, periplasmatic
   des-isopropyl-dihydro-fluvastatin-tetranor [cytosol] -> des-isopropyl-dihydro-fluvastatin-tetranor [periplasm]

529. des-isopropyl-dihydro-fluvastatin-tetranor diffusion extracellular to periplasm
   des-isopropyl-dihydro-fluvastatin-tetranor [extracellular space] <-> des-isopropyl-dihydro-fluvastatin-tetranor [periplasm]

530. beta-glucuronidase reaction product export fluvastatin, periplasmatic
   fluvastatin [cytosol] -> fluvastatin [periplasm]

531. fluvastatin diffusion extracellular to periplasm
   fluvastatin [extracellular space] <-> fluvastatin [periplasm]

532. D-Glucose 6-phosphate diffusion extracellular to periplasm
   D-Glucose 6-phosphate [extracellular space] <-> D-Glucose 6-phosphate [periplasm]

533. Glucose-6-phosphate transport via phosphate antiport, periplasmatic
   D-Glucose 6-phosphate [periplasm] + 2 phosphate [cytosol] -> D-Glucose 6-phosphate [cytosol] + 2 phosphate [periplasm]

534. D-Galactonate diffusion extracellular to periplasm
   D-Galactonate [extracellular space] <-> D-Galactonate [periplasm]

535. D-galactonate transport via proton symport, reversible, periplasmatic
   D-Galactonate [periplasm] + H+ [periplasm] <-> D-Galactonate [cytosol] + H+ [cytosol]

536. D-Galactarate diffusion extracellular to periplasm
   D-Galactarate [extracellular space] <-> D-Galactarate [periplasm]

537. galactarate transport in via proton symport, periplasmatic
   D-Galactarate [periplasm] + H+ [periplasm] <-> D-Galactarate [cytosol] + H+ [cytosol]

538. galactitol diffusion extracellular to periplasm
   galactitol [extracellular space] <-> galactitol [periplasm]

539. Galactitol transport via PEP:Pyr PTS, periplasmatic
   galactitol [periplasm] + Phosphoenolpyruvate [cytosol] -> Galactitol 1-phosphate [cytosol] + Pyruvate [cytosol]

540. galacturonate transport in via proton symport, periplasmatic
   D-Galacturonate [cytosol] + H+ [cytosol] <-> D-Galacturonate [periplasm] + H+ [periplasm]

541. D-Galacturonate diffusion extracellular to periplasm
   D-Galacturonate [extracellular space] <-> D-Galacturonate [periplasm]

542. D-Galactose diffusion extracellular to periplasm
   D-Galactose [extracellular space] <-> D-Galactose [periplasm]

543. D-galactose transport via ABC system, periplasmatic, EC 3.6.3.17
   ATP [cytosol] + D-Galactose [periplasm] + H2O [cytosol] -> ADP [cytosol] + D-Galactose [cytosol] + H+ [cytosol] + phosphate [cytosol]

544. Galactose Transport (Uniport), periplasmatic
   D-Galactose [periplasm] <-> D-Galactose [cytosol]

545. D-Galactose Transport via Proton Symport, periplasmatic
   D-Galactose [periplasm] + 2 H+ [periplasm] -> D-Galactose [cytosol] + 2 H+ [cytosol]

546. D-Glucosamine diffusion extracellular to periplasm
   D-Glucosamine [extracellular space] <-> D-Glucosamine [periplasm]

547. D-glucosamine transport via PEP:Pyr PTS, periplasmatic
   D-Glucosamine [periplasm] + Phosphoenolpyruvate [cytosol] -> D-Glucosamine 6-phosphate [cytosol] + Pyruvate [cytosol]

548. gamma-butyrobetaine transport, periplasmatic
   gamma-butyrobetaine [cytosol] -> gamma-butyrobetaine [periplasm]

549. Glycocholate diffusion extracellular to periplasm
   glycocholate [extracellular space] <-> glycocholate [periplasm]

550. glucuronide-conjugate of 3-methoxy-acetaminophen diffusion extracellular to periplasm
   glucuronide-conjugate of 3-methoxy-acetaminophen [extracellular space] <-> glucuronide-conjugate of 3-methoxy-acetaminophen [periplasm]

551. Glucuronate transport in via proton symport glucuronide-conjugate of 3-methoxy-acetaminophen, periplasmatic
   glucuronide-conjugate of 3-methoxy-acetaminophen [periplasm] + H+ [periplasm] -> glucuronide-conjugate of 3-methoxy-acetaminophen [cytosol] + H+ [cytosol]

552. D-gluconate diffusion extracellular to periplasm
   D-gluconate [extracellular space] <-> D-gluconate [periplasm]

553. D-gluconate transport via proton symport, reversible, periplasmatic
   D-gluconate [periplasm] + H+ [periplasm] <-> D-gluconate [cytosol] + H+ [cytosol]

554. D-glucarate(2-) diffusion extracellular to periplasm
   D-glucarate(2-) [extracellular space] <-> D-glucarate(2-) [periplasm]

555. glucarate transport in via proton symport, periplasmatic
   D-glucarate(2-) [periplasm] + H+ [periplasm] <-> D-glucarate(2-) [cytosol] + H+ [cytosol]

556. D-glucuronate diffusion extracellular to periplasm
   D-glucuronate [extracellular space] <-> D-glucuronate [periplasm]

557. glucuronate transport in via proton symport, periplasmatic
   D-glucuronate [periplasm] + H+ [periplasm] <-> D-glucuronate [cytosol] + H+ [cytosol]

558. D-glucose diffusion extracellular to periplasm
   D-glucose [extracellular space] <-> D-glucose [periplasm]

559. D-glucose transport via ABC system, periplasmatic, EC 3.6.3.17
   ATP [cytosol] + D-glucose [periplasm] + H2O [cytosol] -> ADP [cytosol] + D-glucose [cytosol] + H+ [cytosol] + phosphate [cytosol]

560. D-glucose transport via PEP:Pyr PTS, periplasmatic
   D-glucose [periplasm] + Phosphoenolpyruvate [cytosol] -> D-Glucose 6-phosphate [cytosol] + Pyruvate [cytosol]

561. L-glutamine diffusion extracellular to periplasm
   L-glutamine [extracellular space] <-> L-glutamine [periplasm]

562. L-glutamine transport via ABC system, periplasmatic, EC 3.6.3.21
   ATP [cytosol] + L-glutamine [periplasm] + H2O [cytosol] -> ADP [cytosol] + L-glutamine [cytosol] + H+ [cytosol] + phosphate [cytosol]

563. L-glutamine reversible transport via proton symport, periplasmatic
   L-glutamine [periplasm] + H+ [periplasm] <-> L-glutamine [cytosol] + H+ [cytosol]

564. Galantamine Glucuronide diffusion extracellular to periplasm
   Galantamine Glucuronide [extracellular space] <-> Galantamine Glucuronide [periplasm]

565. Glucuronate transport in via proton symport Galantamine Glucuronide, periplasmatic
   Galantamine Glucuronide [periplasm] + H+ [periplasm] -> Galantamine Glucuronide [cytosol] + H+ [cytosol]

566. beta-glucuronidase reaction product export Galantamine, periplasmatic
   Galantamine [cytosol] -> Galantamine [periplasm]

567. Galantamine diffusion extracellular to periplasm
   Galantamine [extracellular space] <-> Galantamine [periplasm]

568. L-glutamate diffusion extracellular to periplasm
   L-glutamate [extracellular space] <-> L-glutamate [periplasm]

569. L-glutamate transport via ABC system, periplasmatic, EC 3.6.3.21
   ATP [cytosol] + L-glutamate [periplasm] + H2O [cytosol] -> ADP [cytosol] + L-glutamate [cytosol] + H+ [cytosol] + phosphate [cytosol]

570. L-glutamate transport in via proton symport, periplasmatic
   L-glutamate [periplasm] + H+ [periplasm] -> L-glutamate [cytosol] + H+ [cytosol]

571. Major Facilitator (Mfs) Tcdb:2.A.18.6.3, periplasmatic
   L-glutamate [periplasm] + Sodium [periplasm] -> L-glutamate [cytosol] + Sodium [cytosol]

572. Glycyl-L-asparagine diffusion extracellular to periplasm
   Glycyl-L-asparagine [extracellular space] <-> Glycyl-L-asparagine [periplasm]

573. Glycyl-L-asparagine transport via ABC system, periplasmatic
   ATP [cytosol] + Glycyl-L-asparagine [periplasm] + H2O [cytosol] -> ADP [cytosol] + Glycyl-L-asparagine [cytosol] + H+ [cytosol] + phosphate [cytosol]

574. Glycyl-L-aspartate diffusion extracellular to periplasm
   Glycyl-L-aspartate [extracellular space] <-> Glycyl-L-aspartate [periplasm]

575. Glycyl-L-aspartate transport via ABC system, periplasmatic
   ATP [cytosol] + Glycyl-L-aspartate [periplasm] + H2O [cytosol] -> ADP [cytosol] + Glycyl-L-aspartate [cytosol] + H+ [cytosol] + phosphate [cytosol]

576. glycine betaine diffusion extracellular to periplasm
   glycine betaine [extracellular space] <-> glycine betaine [periplasm]

577. Glycine betaine transport via ABC system, periplasmatic
   ATP [cytosol] + glycine betaine [periplasm] + H2O [cytosol] -> ADP [cytosol] + glycine betaine [cytosol] + H+ [cytosol] + phosphate [cytosol]

578. Glycine betaine transport via proton symport, reversible, periplasmatic
   glycine betaine [periplasm] + H+ [periplasm] <-> glycine betaine [cytosol] + H+ [cytosol]

579. Glycerol 3-phosphate diffusion extracellular to periplasm
   Glycerol 3-phosphate [extracellular space] <-> Glycerol 3-phosphate [periplasm]

580. sn-Glycerol 3-phosphate transport via ABC system, periplasmatic, EC 3.6.3.20
   ATP [cytosol] + Glycerol 3-phosphate [periplasm] + H2O [cytosol] -> ADP [cytosol] + Glycerol 3-phosphate [cytosol] + H+ [cytosol] + phosphate [cytosol]

581. glycerol-3-phosphate transport in via proton symport irreversible, periplasmatic
   Glycerol 3-phosphate [periplasm] + H+ [periplasm] -> Glycerol 3-phosphate [cytosol] + H+ [cytosol]

582. Gly-Cys diffusion extracellular to periplasm
   Gly-Cys [extracellular space] <-> Gly-Cys [periplasm]

583. Gly-Cys ABC transporter, periplasmatic
   ATP [cytosol] + Gly-Cys [periplasm] + H2O [cytosol] -> ADP [cytosol] + Gly-Cys [cytosol] + H+ [cytosol] + phosphate [cytosol]

584. Glycerol diffusion extracellular to periplasm
   Glycerol [extracellular space] <-> Glycerol [periplasm]

585. Glycerol Transport via Channel, periplasmatic
   Glycerol [cytosol] <-> Glycerol [periplasm]

586. Glycyl-L-glutamine diffusion extracellular to periplasm
   Glycyl-L-glutamine [extracellular space] <-> Glycyl-L-glutamine [periplasm]

587. Glycyl-L-glutamine transport via ABC system, periplasmatic
   ATP [cytosol] + Glycyl-L-glutamine [periplasm] + H2O [cytosol] -> ADP [cytosol] + Glycyl-L-glutamine [cytosol] + H+ [cytosol] + phosphate [cytosol]

588. Glycyl-L-glutamate diffusion extracellular to periplasm
   Glycyl-L-glutamate [extracellular space] <-> Glycyl-L-glutamate [periplasm]

589. Glycyl-L-glutamate transport via ABC system, periplasmatic
   ATP [cytosol] + Glycyl-L-glutamate [periplasm] + H2O [cytosol] -> ADP [cytosol] + Glycyl-L-glutamate [cytosol] + H+ [cytosol] + phosphate [cytosol]

590. Glycylleucine diffusion extracellular to periplasm
   Glycylleucine [extracellular space] <-> Glycylleucine [periplasm]

591. Transport of Glycylleucine by the Apical Pept1 Amino Acid Transporters, periplasmatic
   Glycylleucine [periplasm] + H+ [periplasm] -> Glycylleucine [cytosol] + H+ [cytosol]

592. Glycyl-L-methionine diffusion extracellular to periplasm
   Glycyl-L-methionine [extracellular space] <-> Glycyl-L-methionine [periplasm]

593. Glycyl-L-methionine transport via ABC system, periplasmatic
   ATP [cytosol] + Glycyl-L-methionine [periplasm] + H2O [cytosol] -> ADP [cytosol] + Glycyl-L-methionine [cytosol] + H+ [cytosol] + phosphate [cytosol]

594. Glycylphenylalanine diffusion extracellular to periplasm
   Glycylphenylalanine [extracellular space] <-> Glycylphenylalanine [periplasm]

595. Glycyl-L-phenylalanine transport via ABC system, periplasmatic
   ATP [cytosol] + Glycylphenylalanine [periplasm] + H2O [cytosol] -> ADP [cytosol] + Glycylphenylalanine [cytosol] + H+ [cytosol] + phosphate [cytosol]

596. Glycylproline diffusion extracellular to periplasm
   Glycylproline [extracellular space] <-> Glycylproline [periplasm]

597. Glycyl-L-proline transport via ABC system, periplasmatic
   ATP [cytosol] + Glycylproline [periplasm] + H2O [cytosol] -> ADP [cytosol] + Glycylproline [cytosol] + H+ [cytosol] + phosphate [cytosol]

598. Glycyl-L-tyrosine diffusion extracellular to periplasm
   Glycyl-L-tyrosine [extracellular space] <-> Glycyl-L-tyrosine [periplasm]

599. Glycyl-L-tyrosine transport via ABC system, periplasmatic
   ATP [cytosol] + Glycyl-L-tyrosine [periplasm] + H2O [cytosol] -> ADP [cytosol] + Glycyl-L-tyrosine [cytosol] + H+ [cytosol] + phosphate [cytosol]

600. Glycine diffusion extracellular to periplasm
   Glycine [extracellular space] <-> Glycine [periplasm]

601. Glycine Reversible Transport via Proton Symport, periplasmatic
   Glycine [periplasm] + H+ [periplasm] <-> Glycine [cytosol] + H+ [cytosol]

602. Gemfibrozil 1-O-Beta-Glucuronide diffusion extracellular to periplasm
   Gemfibrozil 1-O-Beta-Glucuronide [extracellular space] <-> Gemfibrozil 1-O-Beta-Glucuronide [periplasm]

603. Glucuronate transport in via proton symport Gemfibrozil 1-O-Beta-Glucuronide, periplasmatic
   Gemfibrozil 1-O-Beta-Glucuronide [periplasm] + H+ [periplasm] -> Gemfibrozil 1-O-Beta-Glucuronide [cytosol] + H+ [cytosol]

604. M3 Glucuronide diffusion extracellular to periplasm
   M3 Glucuronide [extracellular space] <-> M3 Glucuronide [periplasm]

605. Glucuronate transport in via proton symport M3 Glucuronide, periplasmatic
   M3 Glucuronide [periplasm] + H+ [periplasm] -> M3 Glucuronide [cytosol] + H+ [cytosol]

606. beta-glucuronidase reaction product export Gemfibrozil M3 (Benzoic Acid Metabolite), periplasmatic
   Gemfibrozil M3 (Benzoic Acid Metabolite) [cytosol] -> Gemfibrozil M3 (Benzoic Acid Metabolite) [periplasm]

607. Gemfibrozil M3 (Benzoic Acid Metabolite) diffusion extracellular to periplasm
   Gemfibrozil M3 (Benzoic Acid Metabolite) [extracellular space] <-> Gemfibrozil M3 (Benzoic Acid Metabolite) [periplasm]

608. M2 Glucuronide diffusion extracellular to periplasm
   M2 Glucuronide [extracellular space] <-> M2 Glucuronide [periplasm]

609. Glucuronate transport in via proton symport M2 Glucuronide, periplasmatic
   M2 Glucuronide [periplasm] + H+ [periplasm] -> M2 Glucuronide [cytosol] + H+ [cytosol]

610. beta-glucuronidase reaction product export Gemfibrozil M2 (Benzyl Alcohol Metabolite), periplasmatic
   Gemfibrozil M2 (Benzyl Alcohol Metabolite) [cytosol] -> Gemfibrozil M2 (Benzyl Alcohol Metabolite) [periplasm]

611. Gemfibrozil M2 (Benzyl Alcohol Metabolite) diffusion extracellular to periplasm
   Gemfibrozil M2 (Benzyl Alcohol Metabolite) [extracellular space] <-> Gemfibrozil M2 (Benzyl Alcohol Metabolite) [periplasm]

612. M1 Glucuronide diffusion extracellular to periplasm
   M1 Glucuronide [extracellular space] <-> M1 Glucuronide [periplasm]

613. Glucuronate transport in via proton symport M1 Glucuronide, periplasmatic
   M1 Glucuronide [periplasm] + H+ [periplasm] -> M1 Glucuronide [cytosol] + H+ [cytosol]

614. beta-glucuronidase reaction product export Gemfibrozil M1 (4-Ring Hydroxylated Metabolite), periplasmatic
   Gemfibrozil M1 (4-Ring Hydroxylated Metabolite) [cytosol] -> Gemfibrozil M1 (4-Ring Hydroxylated Metabolite) [periplasm]

615. Gemfibrozil M1 (4-Ring Hydroxylated Metabolite) diffusion extracellular to periplasm
   Gemfibrozil M1 (4-Ring Hydroxylated Metabolite) [extracellular space] <-> Gemfibrozil M1 (4-Ring Hydroxylated Metabolite) [periplasm]

616. beta-glucuronidase reaction product export Gemfibrozil, periplasmatic
   Gemfibrozil [cytosol] -> Gemfibrozil [periplasm]

617. Gemfibrozil diffusion extracellular to periplasm
   Gemfibrozil [extracellular space] <-> Gemfibrozil [periplasm]

618. Guanosine diffusion extracellular to periplasm
   Guanosine [extracellular space] <-> Guanosine [periplasm]

619. Guanosine Transport in via Proton Symport Reversible, periplasmatic
   Guanosine [periplasm] + H+ [periplasm] <-> Guanosine [cytosol] + H+ [cytosol]

620. glucuronide-thiomethyl-acetaminophen conjugate diffusion extracellular to periplasm
   glucuronide-thiomethyl-acetaminophen conjugate [extracellular space] <-> glucuronide-thiomethyl-acetaminophen conjugate [periplasm]

621. Glucuronate transport in via proton symport glucuronide-thiomethyl-acetaminophen conjugate, periplasmatic
   glucuronide-thiomethyl-acetaminophen conjugate [periplasm] + H+ [periplasm] -> glucuronide-thiomethyl-acetaminophen conjugate [cytosol] + H+ [cytosol]

622. Water diffusion extracellular to periplasm
   H2O [extracellular space] <-> H2O [periplasm]

623. H2O Transport via Diffusion, periplasmatic
   H2O [periplasm] <-> H2O [cytosol]

624. hydrogen transport, periplasmatic
   Hydrogen [cytosol] <-> Hydrogen [periplasm]

625. Hydrogen diffusion extracellular to periplasm
   Hydrogen [extracellular space] <-> Hydrogen [periplasm]

626. Hexadecanoate (n-C16:0) diffusion extracellular to periplasm
   Hexadecanoate (n-C16:0) [extracellular space] <-> Hexadecanoate (n-C16:0) [periplasm]

627. Hexadecanoate transport via proton symport, periplasmatic
   H+ [periplasm] + Hexadecanoate (n-C16:0) [periplasm] -> H+ [cytosol] + Hexadecanoate (n-C16:0) [cytosol]

628. hexanesulfonate diffusion extracellular to periplasm
   hexanesulfonate [extracellular space] <-> hexanesulfonate [periplasm]

629. hexanesulfonate transport via ABC system, periplasmatic
   ATP [cytosol] + H2O [cytosol] + hexanesulfonate [periplasm] -> ADP [cytosol] + H+ [cytosol] + hexanesulfonate [cytosol] + phosphate [cytosol]

630. Mercury (Hg+2) ABC transporter, periplasmatic
   ATP [cytosol] + H2O [cytosol] + Hg2+ [cytosol] -> ADP [cytosol] + H+ [cytosol] + Hg2+ [periplasm] + phosphate [cytosol]

631. Hg2+ diffusion extracellular to periplasm
   Hg2+ [extracellular space] <-> Hg2+ [periplasm]

632. L-histidine diffusion extracellular to periplasm
   L-histidine [extracellular space] <-> L-histidine [periplasm]

633. Transport of L-Histidine by Y+ Transporter, periplasmatic
   L-histidine [cytosol] <-> L-histidine [periplasm]

634. L-histidine transport via ABC system, periplasmatic, EC 3.6.3.21
   ATP [cytosol] + H2O [cytosol] + L-histidine [periplasm] -> ADP [cytosol] + H+ [cytosol] + L-histidine [cytosol] + phosphate [cytosol]

635. L histidine transport in via proton symport, periplasmatic
   H+ [periplasm] + L-histidine [periplasm] -> H+ [cytosol] + L-histidine [cytosol]

636. Hesperetin 3,7-Diglucuronide diffusion extracellular to periplasm
   Hesperetin 3,7-Diglucuronide [extracellular space] <-> Hesperetin 3,7-Diglucuronide [periplasm]

637. Glucuronate transport in via proton symport Hesperetin 3 7-Diglucuronide, periplasmatic
   H+ [periplasm] + Hesperetin 3,7-Diglucuronide [periplasm] -> H+ [cytosol] + Hesperetin 3,7-Diglucuronide [cytosol]

638. Hesperetin 3-O-Glucuronide 7-Sulfate diffusion extracellular to periplasm
   Hesperetin 3-O-Glucuronide 7-Sulfate [extracellular space] <-> Hesperetin 3-O-Glucuronide 7-Sulfate [periplasm]

639. Glucuronate transport in via proton symport Hesperetin 3-O-Glucuronide 7-Sulfate, periplasmatic
   H+ [periplasm] + Hesperetin 3-O-Glucuronide 7-Sulfate [periplasm] -> H+ [cytosol] + Hesperetin 3-O-Glucuronide 7-Sulfate [cytosol]

640. Hesperetin 3-O-Glucuronide (Aglycone Of Hesperidin) diffusion extracellular to periplasm
   Hesperetin 3-O-Glucuronide (Aglycone Of Hesperidin) [extracellular space] <-> Hesperetin 3-O-Glucuronide (Aglycone Of Hesperidin) [periplasm]

641. Glucuronate transport in via proton symport Hesperetin 3-O-Glucuronide (Aglycone Of Hesperidin), periplasmatic
   H+ [periplasm] + Hesperetin 3-O-Glucuronide (Aglycone Of Hesperidin) [periplasm] -> H+ [cytosol] + Hesperetin 3-O-Glucuronide (Aglycone Of Hesperidin) [cytosol]

642. beta-glucuronidase reaction product export Hesperetin 3-O-Glucuronide (Aglycone Of Hesperidin), periplasmatic
   Hesperetin 3-O-Glucuronide (Aglycone Of Hesperidin) [cytosol] -> Hesperetin 3-O-Glucuronide (Aglycone Of Hesperidin) [periplasm]

643. beta-glucuronidase reaction product export Hesperetin 3-O-Sulfate, periplasmatic
   Hesperetin 3-O-Sulfate [cytosol] -> Hesperetin 3-O-Sulfate [periplasm]

644. Hesperetin 3-O-Sulfate diffusion extracellular to periplasm
   Hesperetin 3-O-Sulfate [extracellular space] <-> Hesperetin 3-O-Sulfate [periplasm]

645. Hesperetin 7-O-Glucuronide 3-Sulfate diffusion extracellular to periplasm
   Hesperetin 7-O-Glucuronide 3-Sulfate [extracellular space] <-> Hesperetin 7-O-Glucuronide 3-Sulfate [periplasm]

646. Glucuronate transport in via proton symport Hesperetin 7-O-Glucuronide 3-Sulfate, periplasmatic
   H+ [periplasm] + Hesperetin 7-O-Glucuronide 3-Sulfate [periplasm] -> H+ [cytosol] + Hesperetin 7-O-Glucuronide 3-Sulfate [cytosol]

647. Hesperetin 7-O-Glucuronide (Aglycone Of Hesperidin) diffusion extracellular to periplasm
   Hesperetin 7-O-Glucuronide (Aglycone Of Hesperidin) [extracellular space] <-> Hesperetin 7-O-Glucuronide (Aglycone Of Hesperidin) [periplasm]

648. Glucuronate transport in via proton symport Hesperetin 7-O-Glucuronide (Aglycone Of Hesperidin), periplasmatic
   H+ [periplasm] + Hesperetin 7-O-Glucuronide (Aglycone Of Hesperidin) [periplasm] -> H+ [cytosol] + Hesperetin 7-O-Glucuronide (Aglycone Of Hesperidin) [cytosol]

649. beta-glucuronidase reaction product export Hesperetin 7-O-Glucuronide (Aglycone Of Hesperidin), periplasmatic
   Hesperetin 7-O-Glucuronide (Aglycone Of Hesperidin) [cytosol] -> Hesperetin 7-O-Glucuronide (Aglycone Of Hesperidin) [periplasm]

650. beta-glucuronidase reaction product export Hesperetin 7-O-Sulfate, periplasmatic
   Hesperetin 7-O-Sulfate [cytosol] -> Hesperetin 7-O-Sulfate [periplasm]

651. Hesperetin 7-O-Sulfate diffusion extracellular to periplasm
   Hesperetin 7-O-Sulfate [extracellular space] <-> Hesperetin 7-O-Sulfate [periplasm]

652. beta-glucuronidase reaction product export Hesperetin, periplasmatic
   Hesperetin [cytosol] -> Hesperetin [periplasm]

653. Hesperetin diffusion extracellular to periplasm
   Hesperetin [extracellular space] <-> Hesperetin [periplasm]

654. Hypoxanthine diffusion extracellular to periplasm
   Hypoxanthine [extracellular space] <-> Hypoxanthine [periplasm]

655. Hypoxanthine transport irreversible, periplasmatic
   Hypoxanthine [periplasm] -> Hypoxanthine [cytosol]

656. proton diffusion extracellular to periplasm
   H+ [extracellular space] <-> H+ [periplasm]

657. ibuprofen acyl glucuronide diffusion extracellular to periplasm
   ibuprofen acyl glucuronide [extracellular space] <-> ibuprofen acyl glucuronide [periplasm]

658. Glucuronate transport in via proton symport ibuprofen acyl glucuronide, periplasmatic
   H+ [periplasm] + ibuprofen acyl glucuronide [periplasm] -> H+ [cytosol] + ibuprofen acyl glucuronide [cytosol]

659. beta-glucuronidase reaction product export ibuprofen-S, periplasmatic
   ibuprofen-S [cytosol] -> ibuprofen-S [periplasm]

660. ibuprofen-S diffusion extracellular to periplasm
   ibuprofen-S [extracellular space] <-> ibuprofen-S [periplasm]

661. L-Idonate diffusion extracellular to periplasm
   L-Idonate [extracellular space] <-> L-Idonate [periplasm]

662. L-idonate transport via proton symport, reversible, periplasmatic, EC 3.6.3
   H+ [periplasm] + L-Idonate [periplasm] <-> H+ [cytosol] + L-Idonate [cytosol]

663. L-isoleucine diffusion extracellular to periplasm
   L-isoleucine [extracellular space] <-> L-isoleucine [periplasm]

664. L-isoleucine transport via ABC system, periplasmatic
   ATP [cytosol] + H2O [cytosol] + L-isoleucine [periplasm] -> ADP [cytosol] + H+ [cytosol] + L-isoleucine [cytosol] + phosphate [cytosol]

665. L-isoleucine reversible transport via proton symport, periplasmatic
   H+ [periplasm] + L-isoleucine [periplasm] <-> H+ [cytosol] + L-isoleucine [cytosol]

666. Indomethacin Glucuronide diffusion extracellular to periplasm
   Indomethacin Glucuronide [extracellular space] <-> Indomethacin Glucuronide [periplasm]

667. Glucuronate transport in via proton symport Indomethacin Glucuronide, periplasmatic
   H+ [periplasm] + Indomethacin Glucuronide [periplasm] -> H+ [cytosol] + Indomethacin Glucuronide [cytosol]

668. beta-glucuronidase reaction product export Indomethacin, periplasmatic
   Indomethacin [cytosol] -> Indomethacin [periplasm]

669. Indomethacin diffusion extracellular to periplasm
   Indomethacin [extracellular space] <-> Indomethacin [periplasm]

670. indole-3-acetate diffusion extracellular to periplasm
   indole-3-acetate [extracellular space] <-> indole-3-acetate [periplasm]

671. Indole-3-acetate transport in via proton symport reversible, periplasmatic
   H+ [periplasm] + indole-3-acetate [periplasm] <-> H+ [cytosol] + indole-3-acetate [cytosol]

672. Indole diffusion extracellular to periplasm
   Indole [extracellular space] <-> Indole [periplasm]

673. Indole transport via proton symport, reversible, periplasmatic
   H+ [periplasm] + Indole [periplasm] <-> H+ [cytosol] + Indole [cytosol]

674. Inosine diffusion extracellular to periplasm
   Inosine [extracellular space] <-> Inosine [periplasm]

675. Inosine Transport in via Proton Symport, Reversible, periplasmatic
   H+ [periplasm] + Inosine [periplasm] <-> H+ [cytosol] + Inosine [cytosol]

676. Indanyl Glucuronide M1 diffusion extracellular to periplasm
   Indanyl Glucuronide M1 [extracellular space] <-> Indanyl Glucuronide M1 [periplasm]

677. Glucuronate transport in via proton symport Indanyl Glucuronide M1, periplasmatic
   H+ [periplasm] + Indanyl Glucuronide M1 [periplasm] -> H+ [cytosol] + Indanyl Glucuronide M1 [cytosol]

678. beta-glucuronidase reaction product export Indinavir, periplasmatic
   Indinavir [cytosol] -> Indinavir [periplasm]

679. Indinavir diffusion extracellular to periplasm
   Indinavir [extracellular space] <-> Indinavir [periplasm]

680. Isethionic acid diffusion extracellular to periplasm
   Isethionic acid [extracellular space] <-> Isethionic acid [periplasm]

681. isethionate transport via ABC system, periplasmatic
   ATP [cytosol] + H2O [cytosol] + Isethionic acid [periplasm] -> ADP [cytosol] + H+ [cytosol] + Isethionic acid [cytosol] + phosphate [cytosol]

682. Isoniazid diffusion extracellular to periplasm
   Isoniazid [extracellular space] <-> Isoniazid [periplasm]

683. Isoniazid permease, periplasmatic
   Isoniazid [periplasm] <-> Isoniazid [cytosol]

684. Isosorbide 5-Mononitrate 2-Beta-D-Glucuronide diffusion extracellular to periplasm
   Isosorbide 5-Mononitrate 2-Beta-D-Glucuronide [extracellular space] <-> Isosorbide 5-Mononitrate 2-Beta-D-Glucuronide [periplasm]

685. Glucuronate transport in via proton symport Isosorbide 5-Mononitrate 2-Beta-D-Glucuronide, periplasmatic
   H+ [periplasm] + Isosorbide 5-Mononitrate 2-Beta-D-Glucuronide [periplasm] -> H+ [cytosol] + Isosorbide 5-Mononitrate 2-Beta-D-Glucuronide [cytosol]

686. beta-glucuronidase reaction product export Isosorbide 5-Mononitrate, periplasmatic
   Isosorbide 5-Mononitrate [cytosol] -> Isosorbide 5-Mononitrate [periplasm]

687. Isosorbide 5-Mononitrate  diffusion extracellular to periplasm
   Isosorbide 5-Mononitrate [extracellular space] <-> Isosorbide 5-Mononitrate [periplasm]

688. Ketoprofen Glucuronide diffusion extracellular to periplasm
   Ketoprofen Glucuronide [extracellular space] <-> Ketoprofen Glucuronide [periplasm]